Terpenoid backbone biosynthesis in Chlamydophila pneumoniae AR39
Subsystem of Path2Models BMID000000142043, a genome-scale metabolic model of Chlamydophila pneumoniae AR39. It holds 15 reactions and 16 genes.
The model assigns no subsystems; reactions are grouped by the KEGG pathway of their KEGG reaction, so a group may be only a fragment of its pathway. Arrows are two-way because the pipeline did not curate directions.

reaction | equation | compartment | EC | gene rule | PMID
1-Deoxy-D-xylulose-5-phosphate pyruvate-lyase (carboxylating) | H(+) + pyruvate + D-glyceraldehyde 3-phosphate <-> CO(2) + 1-deoxy-D-xylulose 5-phosphate(2-) | intracellular | 2.2.1.7 | CP0790 or MetaCyc_GI7B_816_MONOMER | -
1-Deoxy-D-xylulose-5-phosphate isomeroreductase | H(+) + NADPH + 1-deoxy-D-xylulose 5-phosphate(2-) <-> 2-C-methyl-D-erythritol 4-phosphate(2-) + NADP(+) | intracellular | 1.1.1.267 | CP0415 or MetaCyc_GI7B_430_MONOMER | -
CTP: 2-C-Methyl-D-erythritol 4-phosphate cytidylyltransferase | H(+) + diphosphate(3-) + 4-CDP-2-C-methyl-D-erythritol(2-) <-> H(+) + 2-C-methyl-D-erythritol 4-phosphate(2-) + CTP(3-) | intracellular | 2.7.7.60 | CP0169 or MetaCyc_GI7B_180_MONOMER | -
dimethyallyl diphosphate:NADP+ oxidoreductase | Dimethylallyl diphosphate + H2O + NADP(+) <-> H(+) + NADPH + 1-hydroxy-2-methyl-2-(E)-butenyl 4-diphosphate | intracellular | 1.17.1.2 | CP0836 or MetaCyc_GI7B_863_MONOMER | -
(E)-4-hydroxy-3-methylbut-2-en-1-yl-diphosphate:oxidized ferredoxin oxidoreductase (hydrating) | H(+) + 2-C-methyl-D-erythritol 2,4-cyclic diphosphate(2-) + 2 reduced ferredoxin <-> 2 oxidized ferredoxin + H2O + 1-hydroxy-2-methyl-2-(E)-butenyl 4-diphosphate | intracellular | 1.17.7.1 | CP0383 or MetaCyc_GI7B_397_MONOMER | -
R08210 | Dimethylallyl diphosphate + H2O + NAD(+) <-> H(+) + NADH(2-) + 1-hydroxy-2-methyl-2-(E)-butenyl 4-diphosphate | intracellular | 1.17.1.2 | CP0836 | -
isopentenyl-diphosphate:NAD(P)+ oxidoreductase | H2O + NADP(+) + Isopentenyl diphosphate <-> H(+) + NADPH + 1-hydroxy-2-methyl-2-(E)-butenyl 4-diphosphate | intracellular | 1.17.1.2 | CP0836 or MetaCyc_GI7B_863_MONOMER | -
isopentenyl-diphosphate:NAD+ oxidoreductase | H2O + NAD(+) + Isopentenyl diphosphate <-> H(+) + NADH(2-) + 1-hydroxy-2-methyl-2-(E)-butenyl 4-diphosphate | intracellular | 1.17.1.2 | CP0836 | -
2-Phospho-4-(cytidine 5'-diphospho)-2-C-methyl-D-erythritol CMP-lyase (cyclizing) | 4-CDP-2-C-methyl-D-erythritol 2-phosphate <-> 2-C-methyl-D-erythritol 2,4-cyclic diphosphate(2-) + CMP | intracellular | 4.6.1.12 | CP0205 or MetaCyc_GI7B_216_MONOMER | -
Isopentenyl-diphosphate delta3-delta2-isomerase | Dimethylallyl diphosphate <-> Isopentenyl diphosphate | intracellular | 5.3.3.2 | - | -
GPPSYN-RXN | Dimethylallyl diphosphate + Isopentenyl diphosphate <-> Geranyl diphosphate + diphosphate(3-) | intracellular | 2.5.1.1, 2.5.1.10, 2.5.1.29 | CP1125 or MetaCyc_GI7B_511_MONOMER | -
Geranyl-diphosphate:isopentenyl-diphosphate geranyltrans-transferase | Geranyl diphosphate + Isopentenyl diphosphate <-> diphosphate(3-) + Farnesyl diphosphate | intracellular | 2.5.1.1, 2.5.1.10, 2.5.1.29 | CP1125 or MetaCyc_GI7B_511_MONOMER | -
(2E,6E)-farnesyl-diphosphate:isopentenyl-diphosphate cistransferase (adding 8 isopentenyl units) | Farnesyl diphosphate + 8 Isopentenyl diphosphate <-> 8 diphosphate(3-) + Undecaprenyl diphosphate | intracellular | 2.5.1.31 | CP0183 | -
trans,trans-Farnesyl-diphosphate:isopentenyl-diphosphate farnesyltranstransferase | Farnesyl diphosphate + Isopentenyl diphosphate <-> diphosphate(3-) + Geranylgeranyl diphosphate | intracellular | 2.5.1.29 | CP1125 or MetaCyc_GI7B_1162_MONOMER | -
ATP:4-(Cytidine 5'-diphospho)-2-C-methyl-D-erythritol 2-phosphotransferase | H(+) + 4-CDP-2-C-methyl-D-erythritol 2-phosphate + ADP <-> 4-CDP-2-C-methyl-D-erythritol(2-) + ATP | intracellular | 2.7.1.148 | - | -